Path2Models BMID000000140397: Phenylalanine, tyrosine and tryptophan biosynthesis
Organism: Edwardsiella tarda (strain EIB202)
31 reactions and 23 genes.
The model assigns no subsystems; reactions are grouped by the KEGG pathway of their KEGG reaction, so a group may be only a fragment of its pathway. Arrows are two-way because the pipeline did not curate directions.

1. L-serine hydro-lyase [adding 1-C-(indol-3-yl)glycerol 3-phosphate; L-tryptophan and glyceraldehyde-3-phosphate-forming], EC 4.2.1.20
   H2O + D-glyceraldehyde 3-phosphate + L-tryptophan zwitterion <=> L-serine + (1S,2R)-1-C-(indol-3-yl)glycerol 3-phosphate(2-)  (intracellular)
   Genes: ETAE_1530 or ETAE_1531

2. (1S,2R)-1-C-(indol-3-yl)glycerol 3-phosphate D-glyceraldehyde-3-phosphate-lyase, EC 4.1.2.8, 4.2.1.20
   indole + D-glyceraldehyde 3-phosphate <=> (1S,2R)-1-C-(indol-3-yl)glycerol 3-phosphate(2-)  (intracellular)
   Genes: ETAE_1530

3. 1-(2-Carboxyphenylamino)-1-deoxy-D-ribulose-5-phosphate carboxy-lyase(cyclizing), EC 4.1.1.48
   H(+) + 1-(2-carboxylatophenylamino)-1-deoxy-D-ribulose 5-phosphate(3-) <=> CO(2) + H2O + (1S,2R)-1-C-(indol-3-yl)glycerol 3-phosphate(2-)  (intracellular)
   Genes: ETAE_1532

4. prephenate hydro-lyase (decarboxylating; phenylpyruvate-forming), EC 1.3.1.12, 4.2.1.51, 4.2.1.91
   H(+) + prephenate <=> CO(2) + H2O + keto-phenylpyruvate  (intracellular)
   Genes: ETAE_2835

5. L-arogenate hydro-lyase (decarboxylating; L-phenylalanine-forming), EC 4.2.1.51, 4.2.1.91
   H(+) + L-arogenate(1-) <=> CO(2) + H2O + L-phenylalanine  (intracellular)
   Genes: ETAE_2835

6. Prephenate:NAD+ oxidoreductase(decarboxylating), EC 1.3.1.12, 1.3.1.43, 1.3.1.52
   prephenate + NAD(+) <=> NADH(2-) + CO(2) + 3-(4-hydroxyphenyl)pyruvate  (intracellular)
   Genes: ETAE_2836

7. L-tyrosine:2-oxoglutarate aminotransferase, EC 2.6.1.1, 2.6.1.5, 2.6.1.57, 2.6.1.9
   2-oxoglutarate + L-tyrosine zwitterion <=> 3-(4-hydroxyphenyl)pyruvate + L-glutamate  (intracellular)
   Genes: ETAE_1238 or ETAE_0446 or ETAE_2277 or ETAE_3187

8. Prephenate:NADP+ oxidoreductase(decarboxylating), EC 1.3.1.13, 1.3.1.43
   CO(2) + 3-(4-hydroxyphenyl)pyruvate + NADPH <=> NADP(+) + prephenate  (intracellular)
   Genes: ETAE_2836

9. Shikimate:NADP+ 3-oxidoreductase, EC 1.1.1.25, 1.1.1.282
   H(+) + NADPH + 3-Dehydroshikimate <=> NADP(+) + shikimate  (intracellular)
   Genes: ETAE_2934 or ETAE_3194

10. ATP:shikimate 3-phosphotransferase, EC 2.7.1.71
   H(+) + 3-phosphoshikimate + ADP <=> ATP + shikimate  (intracellular)
   Genes: ETAE_3261

11. Shikimate:pyrroloquinoline-quinone 3-oxidoreductase, EC 1.1.5.8, 1.1.99.25
   3-Dehydroshikimate + pyrroloquinoline quinol(3-) <=> pyrroloquinoline quinone + shikimate  (intracellular)
   Genes: ETAE_2934 or ETAE_3194

12. shikimate:NAD+ 3-oxidoreductase, EC 1.1.1.-, 1.1.1.25, 1.1.1.282
   H(+) + NADH(2-) + 3-Dehydroshikimate <=> shikimate + NAD(+)  (intracellular)
   Genes: ETAE_2934 or ETAE_3194

13. L-phenylalanine:NAD+ oxidoreductase (deaminating), EC 1.4.1.20, 1.4.1.9
   H2O + NAD(+) + L-phenylalanine <=> H(+) + NADH(2-) + NH4(+) + keto-phenylpyruvate  (intracellular)
   Genes: ETAE_0446 or ETAE_1238 or ETAE_2277 or ETAE_3187

14. chorismate pyruvate-lyase (amino-accepting; anthranilate-forming), EC 4.1.3.27
   H(+) + anthranilate + H2O + pyruvate <=> NH4(+) + chorismate(2-)  (intracellular)
   Genes: ETAE_1534 or ETAE_1535

15. 5-O-(1-Carboxyvinyl)-3-phosphoshikimate phosphate-lyase (chorismate-forming), EC 4.2.3.5
   chorismate(2-) + phosphate <=> 5-O-(1-carboxylatovinyl)-3-phosphonatoshikimate  (intracellular)
   Genes: ETAE_2445

16. Phosphoenolpyruvate:3-phosphoshikimate 5-O-(1-carboxyvinyl)-transferase, EC 2.5.1.19
   3-phosphoshikimate + phosphoenolpyruvate <=> 5-O-(1-carboxylatovinyl)-3-phosphonatoshikimate + phosphate  (intracellular)
   Genes: ETAE_2177

17. Chorismate pyruvate-lyase (amino-accepting), EC 4.1.3.27
   H(+) + anthranilate + pyruvate + L-glutamate <=> chorismate(2-) + L-glutamine zwitterion  (intracellular)
   Genes: ETAE_1534 or ETAE_1535

18. Chorismate pyruvatemutase, EC 5.4.99.5
   chorismate(2-) <=> prephenate  (intracellular)
   Genes: ETAE_2835 or ETAE_2836 or ETAE_3049

19. L-arogenate:2-oxoglutarate aminotransferase, EC 2.6.1.57, 2.6.1.78
   oxaloacetate + L-arogenate(1-) <=> L-aspartate(1-) + prephenate  (intracellular)
   Genes: ETAE_3187

20. L-arogenate:2-oxoglutarate aminotransferase, EC 2.6.1.79
   2-oxoglutarate + L-arogenate(1-) <=> prephenate + L-glutamate  (intracellular)
   Genes: ETAE_3187

21. L-Phenylalanine:2-oxoglutarate aminotransferase, EC 2.6.1.1, 2.6.1.24, 2.6.1.42, 2.6.1.5, 2.6.1.57, 2.6.1.58, 2.6.1.60, 2.6.1.7, 2.6.1.9
   2-oxoglutarate + L-phenylalanine <=> keto-phenylpyruvate + L-glutamate  (intracellular)
   Genes: ETAE_3187 or ETAE_0446 or ETAE_2277 or ETAE_1238

22. L-Phenylalanine:oxygen oxidoreductase (deaminating), EC 1.4.3.2
   H2O + dioxygen + L-phenylalanine <=> NH4(+) + keto-phenylpyruvate + hydrogen peroxide  (intracellular)
   Genes: ETAE_0446 or ETAE_1238 or ETAE_2277 or ETAE_3187

23. L-Tyrosine:oxygen oxidoreductase (deaminating), EC 1.4.3.2
   H(+) + H2O + dioxygen + L-tyrosine zwitterion <=> H(+) + NH4(+) + 3-(4-hydroxyphenyl)pyruvate + hydrogen peroxide  (intracellular)
   Genes: ETAE_0446 or ETAE_1238 or ETAE_2277 or ETAE_3187

24. L-tyrosine:pyruvate aminotransferase, EC 2.6.1.58
   pyruvate + L-tyrosine zwitterion <=> 3-(4-hydroxyphenyl)pyruvate + L-alanine zwitterion  (intracellular)
   Genes: ETAE_0446 or ETAE_1238 or ETAE_2277 or ETAE_3187

25. L-phenylalanine:pyruvate aminotransferase, EC 2.6.1.58
   pyruvate + L-phenylalanine <=> keto-phenylpyruvate + L-alanine zwitterion  (intracellular)
   Genes: ETAE_0446 or ETAE_1238 or ETAE_2277 or ETAE_3187

26. L-serine hydro-lyase (adding indole; L-tryptophan-forming), EC 4.2.1.122, 4.2.1.20
   H2O + L-tryptophan zwitterion <=> indole + L-serine  (intracellular)
   Genes: ETAE_1531 or ETAE_1530

27. Phosphoenolpyruvate:D-erythrose-4-phosphate C-(1-carboxyvinyl)transferase (phosphate hydrolysing, 2-carboxy-2-oxoethyl-forming), EC 2.5.1.54, 4.1.2.15
   H2O + D-erythrose 4-phosphate(2-) + phosphoenolpyruvate <=> 7-phospho-2-dehydro-3-deoxy-D-arabino-heptonate + phosphate  (intracellular)
   Genes: ETAE_1792 or ETAE_2570 or ETAE_2837

28. 2-Dehydro-3-deoxy-D-arabino-heptonate 7-phosphate phosphate-lyase (cyclyzing), EC 4.2.3.4, 4.6.1.3
   (-)-3-dehydroquinate + phosphate <=> 7-phospho-2-dehydro-3-deoxy-D-arabino-heptonate  (intracellular)
   Genes: ETAE_3260

29. N-(5-Phospho-D-ribosyl)anthranilate:pyrophosphate phosphoribosyl-transferase, EC 2.4.2.18
   anthranilate + 5-phosphoribosyl diphosphate <=> diphosphate(3-) + N-(5-phosphonato-beta-D-ribosyl)anthranilate  (intracellular)
   Genes: ETAE_1533

30. N-(5-Phospho-beta-D-ribosyl)anthranilate ketol-isomerase, EC 5.3.1.24
   N-(5-phosphonato-beta-D-ribosyl)anthranilate <=> 1-(2-carboxylatophenylamino)-1-deoxy-D-ribulose 5-phosphate(3-)  (intracellular)
   Genes: ETAE_1532

31. 3-Dehydroquinate hydro-lyase, EC 4.2.1.10
   H2O + 3-Dehydroshikimate <=> (-)-3-dehydroquinate  (intracellular)
   Genes: ETAE_3144

Genes: ETAE_1530, ETAE_1531, ETAE_1238, ETAE_0446, ETAE_2277, ETAE_3187, ETAE_1792, ETAE_2570, ETAE_2837, ETAE_2445, ETAE_1532, ETAE_1533, ETAE_1534, ETAE_1535, ETAE_2835, ETAE_2836, ETAE_3049, ETAE_2177, ETAE_3261, ETAE_2934, ETAE_3194, ETAE_3144, ETAE_3260